One subsystem of MegaModel for Pirellula_B from 4 members (ModelSEED/MicrobiomeNotebooks), a genome-scale metabolic model of an organism or community that the file does not name: 8 reactions and 13 genes.
The model file names no subsystems; reactions are grouped by the subsystem or pathway that their identifiers have in BiGG, VMH, KEGG or MetaCyc, so a group may be only a fragment of its pathway.

1. 3-oxo-glutaryl-[acp] methyl ester synthase
   Malonyl-acp-methyl-ester + Malonyl-acyl-carrierprotein- <=> 3-Ketoglutaryl-ACP-methyl-ester + CO2 + ACP  (cytosol)
   Genes: stroublescreek_2019_sw_WHONDRS-S19S_0089_B_bin.110.RAST.CDS.1281 or stroublescreek_2019_sw_WHONDRS-S19S_0089_B_bin.110.RAST.CDS.1374 or stroublescreek_2019_sw_WHONDRS-S19S_0089_B_bin.110.RAST.CDS.2867 or stroublescreek_2019_sw_WHONDRS-S19S_0089_B_bin.110.RAST.CDS.3441

2. 3-oxo-glutaryl-[acp] methyl ester reductase, EC 1.1.1.100
   NADPH + H+ + 3-Ketoglutaryl-ACP-methyl-ester <=> NADP + 3-Hydroxyglutaryl-ACP-methyl-ester  (cytosol)
   Genes: eastriver_2019_sw_WHONDRS-S19S_0100_B_bin.23.RAST.CDS.2508

3. RXN-11477, EC 4.2.1.59
   3-Hydroxyglutaryl-ACP-methyl-ester => Enoylglutaryl-ACP-methyl-esters + H2O  (cytosol)
   Genes: stroublescreek_2019_sw_WHONDRS-S19S_0089_B_bin.110.RAST.CDS.1282 or stroublescreek_2019_sw_WHONDRS-S19S_0089_B_bin.110.RAST.CDS.2373 or stroublescreek_2019_sw_WHONDRS-S19S_0089_B_bin.110.RAST.CDS.3481

4. RXN-11478, EC 1.3.1.10
   NADPH + H+ + Enoylglutaryl-ACP-methyl-esters <=> Glutaryl-ACP-methyl-esters + NADP  (cytosol)
   Genes: umpqua_2019_sw_WHONDRS-S19S_0079_A_bin.105.RAST.CDS.3564 or umpqua_2019_sw_WHONDRS-S19S_0079_A_bin.105.RAST.CDS.926

5. 3-oxo-pimeloyl-[acp] methyl ester reductase, EC 1.1.1.100
   3-Ketopimeloyl-ACP-methyl-esters + NADPH + H+ <=> 3-hydroxypimeloyl-ACP-methyl-esters + NADP  (cytosol)
   Genes: stroublescreek_2019_sw_WHONDRS-S19S_0089_B_bin.110.RAST.CDS.3553

6. RXN-11481, EC 4.2.1.59
   3-hydroxypimeloyl-ACP-methyl-esters => Enoylpimeloyl-ACP-methyl-esters + H2O  (cytosol)
   Genes: stroublescreek_2019_sw_WHONDRS-S19S_0089_B_bin.110.RAST.CDS.1282 or stroublescreek_2019_sw_WHONDRS-S19S_0089_B_bin.110.RAST.CDS.2373 or stroublescreek_2019_sw_WHONDRS-S19S_0089_B_bin.110.RAST.CDS.3481

7. RXN-11482, EC 1.3.1.10
   NADPH + H+ + Enoylpimeloyl-ACP-methyl-esters <=> O-[S-(6-methoxycarbonylhexanoyl)pantetheine-4'-phosphoryl]-L-serine(1-) residue + NADP  (cytosol)
   Genes: umpqua_2019_sw_WHONDRS-S19S_0079_A_bin.105.RAST.CDS.3564 or umpqua_2019_sw_WHONDRS-S19S_0079_A_bin.105.RAST.CDS.926

8. biotin synthase, EC 2.8.1.6
   2 S-Adenosyl-L-methionine + L-Cysteine + Dethiobiotin => BIOT + L-Alanine + 2 L-Methionine + 2 5'-Deoxyadenosine  (cytosol)
   Genes: stroublescreek_2019_sw_WHONDRS-S19S_0089_B_bin.110.RAST.CDS.209 or stroublescreek_2019_sw_WHONDRS-S19S_0089_B_bin.110.RAST.CDS.499

Genes: stroublescreek_2019_sw_WHONDRS-S19S_0089_B_bin.110.RAST.CDS.1281, stroublescreek_2019_sw_WHONDRS-S19S_0089_B_bin.110.RAST.CDS.1374, stroublescreek_2019_sw_WHONDRS-S19S_0089_B_bin.110.RAST.CDS.2867, stroublescreek_2019_sw_WHONDRS-S19S_0089_B_bin.110.RAST.CDS.3441, stroublescreek_2019_sw_WHONDRS-S19S_0089_B_bin.110.RAST.CDS.3553, stroublescreek_2019_sw_WHONDRS-S19S_0089_B_bin.110.RAST.CDS.1282, stroublescreek_2019_sw_WHONDRS-S19S_0089_B_bin.110.RAST.CDS.2373, stroublescreek_2019_sw_WHONDRS-S19S_0089_B_bin.110.RAST.CDS.3481, stroublescreek_2019_sw_WHONDRS-S19S_0089_B_bin.110.RAST.CDS.209, stroublescreek_2019_sw_WHONDRS-S19S_0089_B_bin.110.RAST.CDS.499, umpqua_2019_sw_WHONDRS-S19S_0079_A_bin.105.RAST.CDS.3564, umpqua_2019_sw_WHONDRS-S19S_0079_A_bin.105.RAST.CDS.926, eastriver_2019_sw_WHONDRS-S19S_0100_B_bin.23.RAST.CDS.2508

Subsystem: biotin biosynthesis I